One subsystem of Lactobacillus pasteurii DSM 23907 = CRBIP 24.76 (Tjmoutinho/Lactobacillus), a genome-scale metabolic model of Lactobacillus pasteurii DSM 23907 = CRBIP 24.76: 8 reactions and 6 genes.
The model file names no subsystems; reactions are grouped by the subsystem or pathway that their identifiers have in BiGG, VMH, KEGG or MetaCyc, so a group may be only a fragment of its pathway.

1. 5,10-methylenetetrahydrofolate:NADP+ oxidoreductase, EC 1.5.1.5
   NADP + 5-10-Methylenetetrahydrofolate <=> NADPH + 5-10-Methenyltetrahydrofolate  (cytosol)
   Genes: 1423790_._3_._peg_._86 and 1423790_._3_._peg_._86

2. 5,10-Methenyltetrahydrofolate 5-hydrolase(decyclizing), EC 3.5.4.9
   H2O + 5-10-Methenyltetrahydrofolate <=> H+ + 10-Formyltetrahydrofolate  (cytosol)
   Genes: 1423790_._3_._peg_._1011 or (1423790_._3_._peg_._86 and 1423790_._3_._peg_._86)

3. Formate:tetrahydrofolate ligase (ADP-forming), EC 6.3.4.3
   ATP + Formate + Tetrahydrofolate <=> ADP + Phosphate + 10-Formyltetrahydrofolate  (cytosol)
   Genes: 1423790_._3_._peg_._1011

4. 5-Formyltetrahydrofolate:L-glutamate N-formiminotransferase, EC 2.1.2.5
   L-Glutamate + 5-Formyltetrahydrofolate <=> H+ + Tetrahydrofolate + N-Formyl-L-glutamate  (cytosol)
   Genes: 1423790_._3_._peg_._95

5. 5,6,7,8-Tetrahydrofolate:NADP+ oxidoreductase, EC 1.5.1.3
   NADP + Tetrahydrofolate <=> NADPH + H+ + Dihydrofolate  (cytosol)
   Genes: 1423790_._3_._peg_._1597 or 1423790_._3_._peg_._180

6. Dihydrofolate:NADP+ oxidoreductase, EC 1.5.1.3
   NADP + Dihydrofolate <=> NADPH + H+ + Folate  (cytosol)
   Genes: 1423790_._3_._peg_._1597 or 1423790_._3_._peg_._180

7. 5-Formyltetrahydrofolate cyclo-ligase (ADP-forming), EC 6.3.3.2
   ATP + 5-Formyltetrahydrofolate => ADP + Phosphate + 5-10-Methenyltetrahydrofolate  (cytosol)
   Genes: 1423790_._3_._peg_._62

8. 5-methyltetrahydrofolate:NAD+ oxidoreductase, EC 1.5.1.20
   NADH + H+ + 5-10-Methylenetetrahydrofolate => NAD + 5-Methyltetrahydrofolate  (cytosol)

Subsystem: One carbon pool by folate